gapfilled_cpd00254_c0 (C-CoMP-STC/GEM-mit1002): Terpenoid backbone biosynthesis
Organism: an organism or community that the file does not name
9 reactions and 9 genes.
The model file names no subsystems; reactions are grouped by the subsystem or pathway that their identifiers have in BiGG, VMH, KEGG or MetaCyc, so a group may be only a fragment of its pathway.

1. 1-Deoxy-D-xylulose-5-phosphate isomeroreductase (rxn03958_c0), EC 1.1.1.267
   NADP + 2-C-methyl-D-erythritol4-phosphate <=> NADPH + H+ + 1-deoxy-D-xylulose5-phosphate  (cytosol)
   Genes: 984

2. (R)-Mevalonate:NADP+ oxidoreductase (CoA acylating) (rxn01501_c0), EC 1.1.1.34
   2 NADPH + 2 H+ + HMG-CoA => 2 NADP + CoA + Mevalonic acid  (cytosol)
   Genes: 3531 or 776

3. 1-hydroxy-2-methyl-2-(E)-butenyl 4-diphosphate reductase (dmpp) (rxn08352_c0), EC 1.17.1.2
   NADH + H+ + 1-Hydroxy-2-methyl-2-butenyl 4-diphosphate => H2O + NAD + DMAPP  (cytosol)
   Genes: 2649

4. CTP: 2-C-Methyl-D-erythritol 4-phosphate cytidylyltransferase (rxn03907_c0), EC 2.7.7.60
   CTP + 2-C-methyl-D-erythritol4-phosphate => PPi + 4--cytidine5-diphospho-2-C-methyl-D-erythritol  (cytosol)
   Genes: 611

5. ATP:4-(Cytidine 5'-diphospho)-2-C-methyl-D-erythritol 2-phosphotransferase (rxn03908_c0), EC 2.7.1.148
   ATP + 4--cytidine5-diphospho-2-C-methyl-D-erythritol => ADP + H+ + 2-phospho-4--cytidine5-diphospho-2-C-methyl-D-erythritol  (cytosol)
   Genes: 1449

6. 2-Phospho-4-(cytidine 5'-diphospho)-2-C-methyl-D-erythritol CMP-lyase (cyclizing) (rxn03910_c0), EC 4.6.1.12
   2-phospho-4--cytidine5-diphospho-2-C-methyl-D-erythritol <=> CMP + 2-C-methyl-D-erythritol2-4-cyclodiphosphate  (cytosol)
   Genes: 610

7. isopentenyl-diphosphate:NAD(P)+ oxidoreductase (rxn04113_c0), EC 1.17.1.2
   NADPH + H+ + 1-Hydroxy-2-methyl-2-butenyl 4-diphosphate => H2O + NADP + Isopentenyldiphosphate  (cytosol)
   Genes: 2649

8. Geranyl-diphosphate:isopentenyl-diphosphate geranyltrans-transferase (rxn01466_c0), EC 2.5.1.10
   Isopentenyldiphosphate + Geranyldiphosphate => PPi + H+ + Farnesyldiphosphate  (cytosol)
   Genes: 2602

9. (2E,6E)-farnesyl-diphosphate:isopentenyl-diphosphate farnesyltranstransferase (adding 5 isopentenyl units) (rxn09037_c0), EC 2.5.1.90
   5 Isopentenyldiphosphate + Farnesyldiphosphate => 5 PPi + 5 H+ + Farnesylfarnesylgeraniol  (cytosol)
   Genes: 559